agita_genomic (mishakula-group/Dechloromonas_agitata_GSM): oleate biosynthesis II (animals and fungi)
Organism: an organism or community that the file does not name
5 reactions.

1. Palmitoyl-CoA hydrolase (FACOAE160), EC 3.1.2.2
   H2O-c0 + Palmitoyl-CoA-c0 → H+-c0 + CoA-c0 + Palmitate-c0  (cytosol)

2. decanoyl-CoA hydrolase (rxn08439_c0), EC 3.1.2.2
   H2O-c0 + Decanoyl-CoA-c0 → H+-c0 + CoA-c0 + Decanoate  (cytosol)

3. lauroyl-CoA hydrolase (rxn08440_c0), EC 3.1.2.2
   H2O-c0 + Lauroyl-CoA-c0 → H+-c0 + CoA-c0 + ddca  (cytosol)

4. myristoyl-CoA hydrolase (rxn08441_c0), EC 3.1.2.2
   H2O-c0 + Myristoyl-CoA-c0 → H+-c0 + CoA-c0 + Myristic acid  (cytosol)

5. Stearoyl-CoA hydrolase (FACOAE180), EC 3.1.2.2
   H2O-c0 + strcoa-c0 → H+-c0 + CoA-c0 + ocdca-c0  (cytosol)